One subsystem of Path2Models BMID000000140692, a genome-scale metabolic model of Ignicoccus hospitalis (strain KIN4/I / DSM 18386 / JCM 14125): 7 reactions and 11 genes.
The model assigns no subsystems; reactions are grouped by the KEGG pathway of their KEGG reaction, so a group may be only a fragment of its pathway. Arrows are two-way because the pipeline did not curate directions.

1. R03898, EC 4.2.1.35
   H2O + citraconate(2-) <-> D-erythro-3-methylmalate(2-)  (intracellular)
   Genes: IGNI_RS04790 [Igni_0931] or IGNI_RS05590 [Igni_1087] or IGNI_RS06425 [Igni_1248]

2. (2R,3S)-3-methylmalate:NAD+ oxidoreductase, EC 1.1.1.85, 1.1.1.n5
   NADH(2-) + CO(2) + 2-oxobutanoate <-> D-erythro-3-methylmalate(2-) + NAD(+)  (intracellular)
   Genes: IGNI_RS05055 [Igni_0982]

3. (R)-2-Methylmalate hydro-lyase, EC 4.2.1.35
   H2O + citraconate(2-) <-> D-citramalate(2-)  (intracellular)
   Genes: IGNI_RS04790 [Igni_0931] or IGNI_RS05590 [Igni_1087] or IGNI_RS06425 [Igni_1248] or MetaCyc_GHYN_1283_MONOMER

4. pyruvate:pyruvate acetaldehydetransferase (decarboxylating), EC 2.2.1.6, 4.1.3.18
   H(+) + 2 pyruvate <-> CO(2) + 2-acetyllactate  (intracellular)
   Genes: ilvB [Igni_1097] or IGNI_RS05650 [Igni_1098] or MetaCyc_GHYN_1128_MONOMER

5. Itaconate:CoA ligase (ADP-forming), EC 6.2.1.5
   CoA + itaconate(2-) + ATP <-> itaconyl-CoA(5-) + ADP + phosphate  (intracellular)
   Genes: sucD [Igni_0085] or sucC [Igni_0086]

6. R03897
   H2O + citraconate(2-) <-> β-methyl-D-malate  (intracellular)
   Genes: MetaCyc_GHYN_1283_MONOMER

7. (2S)-2-hydroxy-2-methylbutanedioate pyruvate-lyase (acetate-forming), EC 4.1.3.22
   pyruvate + acetate <-> L-citramalate(2-)  (intracellular)
   Genes: MetaCyc_GHYN_1011_MONOMER

Subsystem: C5-Branched dibasic acid metabolism